Shewanella_woodyi_ATCC_51908_SEED_model (yw595/SEED): Branched-Chain Amino Acid Biosynthesis
Organism: Shewanella woodyi ATCC 51908
15 reactions and 12 genes.

1. L-Isoleucine:NAD+ oxidoreductase(deaminating), EC 1.4.1.9
   H2O + NAD + L-Isoleucine <-> NADH + NH3 + H+ + 3MOP  (cytosol)
   Genes: peg.2681

2. L-threonine ammonia-lyase, EC 4.3.1.19
   L-Threonine -> NH3 + 2-Oxobutyrate  (cytosol)
   Genes: peg.442

3. (S)-2-Aceto-2-hydroxybutanoate pyruvate-lyase (carboxylating), EC 2.2.1.6
   2-Oxobutyrate + 2-Hydroxyethyl-ThPP <-> TPP + 2-Aceto-2-hydroxybutanoate  (cytosol)
   Genes: (peg.1934 and peg.1935) or (peg.438 and peg.439)

4. 2-Acetolactate pyruvate-lyase (carboxylating), EC 2.2.1.6
   TPP + ALCTT <-> Pyruvate + 2-Hydroxyethyl-ThPP  (cytosol)
   Genes: (peg.1934 and peg.1935) or (peg.438 and peg.439)

5. (S)-2-Aceto-2-hydroxybutanoate:NADP+ oxidoreductase (isomerizing), EC 1.1.1.86
   2-Aceto-2-hydroxybutanoate <-> (R)-3-Hydroxy-3-methyl-2-oxopentanoate  (cytosol)
   Genes: peg.437

6. (R)-2,3-Dihydroxy-3-methylpentanoate:NADP+ oxidoreductase, EC 1.1.1.86
   NADP + 2,3-Dihydroxy-3-methylvalerate <-> NADPH + H+ + (R)-3-Hydroxy-3-methyl-2-oxopentanoate  (cytosol)
   Genes: peg.437

7. (R)-2,3-Dihydroxy-3-methylbutanoate:NADP+ oxidoreductase, EC 1.1.1.86
   NADP + 2,3-Dihydroxy-isovalerate <-> NADPH + H+ + 2-Oxo-3-hydroxyisovalerate  (cytosol)
   Genes: peg.437

8. 2-Acetolactate methylmutase, EC 5.4.99.3
   ALCTT <-> 2-Oxo-3-hydroxyisovalerate  (cytosol)
   Genes: peg.437

9. 2,3-Dihydroxy-3-methylbutanoate hydro-lyase, EC 4.2.1.9
   2,3-Dihydroxy-isovalerate -> H2O + 3-Methyl-2-oxobutanoate  (cytosol)
   Genes: peg.441

10. 3-Carboxy-3-hydroxy-4-methylpentanoate 3-methyl-2-oxobutanoate-lyase, EC 4.1.3.12
   H2O + Acetyl-CoA + 3-Methyl-2-oxobutanoate -> CoA + H+ + 2-Isopropylmalate  (cytosol)
   Genes: peg.4492

11. 2-Isopropylmalate hydro-lyase, EC 4.2.1.33
   2-Isopropylmalate <-> H2O + 2-Isopropylmaleate  (cytosol)
   Genes: peg.4489 and peg.4490

12. 3-Isopropylmalate hydro-lyase, EC 4.2.1.33
   3-Isopropylmalate <-> H2O + 2-Isopropylmaleate  (cytosol)
   Genes: peg.4489 and peg.4490

13. L-Valine:NAD+ oxidoreductase(deaminating), EC 1.4.1.9
   H2O + NAD + L-Valine <-> NADH + NH3 + H+ + 3-Methyl-2-oxobutanoate  (cytosol)
   Genes: peg.2681

14. (R)-2,3-Dihydroxy-3-methylpentanoate hydro-lyase, EC 4.2.1.9
   2,3-Dihydroxy-3-methylvalerate -> H2O + 3MOP  (cytosol)
   Genes: peg.441

15. 3-Isopropylmalate:NAD+ oxidoreductase, EC 1.1.1.85
   NAD + 3-Isopropylmalate <-> NADH + H+ + 2-isopropyl-3-oxosuccinate  (cytosol)
   Genes: peg.4491

Genes: peg.4489, peg.4490, peg.4492, peg.437, peg.2681, peg.442, peg.441, peg.1934, peg.1935, peg.438, peg.439, peg.4491